Cardiolipin Biosynthesis CL(i-14:0/i-16:0/i-14:0/i-14:0) (SMP0063107, PW064066)

Organism: Homo sapiens
Category: Disease

Steps:
1. NADH + Dihydroxyacetone phosphate + Hydrogen Ion => NAD + Glycerol 3-phosphate; catalysed by Glycerol-3-phosphate dehydrogenase [NAD(+)], cytoplasmic (GPD1)
2. Isotetradecanoyl-CoA + Glycerol 3-phosphate => Coenzyme A + LPA(i-14:0/0:0); catalysed by Glycerol-3-phosphate acyltransferase 1, mitochondrial (GPAM)
3. LPA(i-14:0/0:0) + Isohexadecanoyl-CoA => Coenzyme A + PA(i-14:0/i-16:0); catalysed by 1-acyl-sn-glycerol-3-phosphate acyltransferase epsilon (AGPAT5)
4. Cytidine triphosphate + PA(i-14:0/i-16:0) => CDP-DG(i-14:0/i-16:0) + Pyrophosphate; catalysed by Phosphatidate cytidylyltransferase 2 (CDS2); EC 2.7.7.41
5. CDP-DG(i-14:0/i-16:0) + Glycerol 3-phosphate => Cytidine monophosphate + PGP(i-14:0/i-16:0); catalysed by CDP-diacylglycerol--glycerol-3-phosphate 3-phosphatidyltransferase, mitochondrial (PGS1); EC 2.7.8.5
6. Water + PGP(i-14:0/i-16:0) => PG(i-14:0/i-16:0) + Phosphate; catalysed by Phosphatidylglycerophosphatase and protein-tyrosine phosphatase 1 (PTPMT1)
7. CDP-DG(i-14:0/i-14:0) + PG(i-14:0/i-16:0) => Cytidine monophosphate + CL(i-14:0/i-16:0/i-14:0/i-14:0); catalysed by Cardiolipin synthase (CRLS1)

Linked pathways:
Glycolysis via Dihydroxyacetone phosphate

Proteins:
Phosphatidate cytidylyltransferase 2 (CDS2, O95674); Cardiolipin synthase (CRLS1, Q9UJA2); CDP-diacylglycerol--glycerol-3-phosphate 3-phosphatidyltransferase, mitochondrial (PGS1, Q32NB8); Glycerol-3-phosphate acyltransferase 1, mitochondrial (GPAM, Q9HCL2); Glycerol-3-phosphate dehydrogenase [NAD(+)], cytoplasmic (GPD1, P21695); Phosphatidylglycerophosphatase and protein-tyrosine phosphatase 1 (PTPMT1, Q8WUK0); 1-acyl-sn-glycerol-3-phosphate acyltransferase epsilon (AGPAT5, Q9NUQ2)

Metabolites:
CDP-DG(i-14:0/i-14:0); CDP-DG(i-14:0/i-16:0); CL(i-14:0/i-16:0/i-14:0/i-14:0); Coenzyme A; Cytidine monophosphate; Cytidine triphosphate; Dihydroxyacetone phosphate; Glycerol 3-phosphate; Hydrogen Ion; Isohexadecanoyl-CoA; Isotetradecanoyl-CoA; LPA(i-14:0/0:0); NAD; NADH; PA(i-14:0/i-16:0); PG(i-14:0/i-16:0); PGP(i-14:0/i-16:0); Phosphate; Pyrophosphate; Water

Description:
Cardiolipin (CL) is an important component of the inner mitochondrial membrane where it constitutes about 20% of the total lipid composition. It is essential for the optimal function of numerous enzymes that are involved in mitochondrial energy metabolism. (Wikipedia) Cardiolipin biosynthesis occurs mainly in the mitochondria, but there also exists an alternative synthesis route for CDP-diacylglycerol that takes place in the endoplasmic reticulum. This second route may supplement this pathway. All membrane-localized enzymes are coloured dark green in the image. First, dihydroxyacetone phosphate (or glycerone phosphate) from glycolysis is used by the cytosolic enzyme glycerol-3-phosphate dehydrogenase [NAD(+)] to synthesize sn-glycerol 3-phosphate. Second, the mitochondrial outer membrane enzyme glycerol-3-phosphate acyltransferase esterifies an acyl-group to the sn-1 position of sn-glycerol 3-phosphate to form 1-acyl-sn-glycerol 3-phosphate (lysophosphatidic acid or LPA). Third, the enzyme 1-acyl-sn-glycerol-3-phosphate acyltransferase converts LPA into phosphatidic acid (PA or 1,2-diacyl-sn-glycerol 3-phosphate) by esterifying an acyl-group to the sn-2 position of the glycerol backbone. PA is then transferred to the inner mitochondrial membrane to continue cardiolipin synthesis. Fourth, magnesium-dependent phosphatidate cytidylyltransferase catalyzes the conversion of PA into CDP-diacylglycerol. Fifth, CDP-diacylglycerol--glycerol-3-phosphate 3-phosphatidyltransferase synthesizes phosphatidylglycerophosphate (PGP). Sixth, phosphatidylglycerophosphatase and protein-tyrosine phosphatase dephosphorylates PGP to form phosphatidylglycerol (PG). Last, cardiolipin synthase catalyzes the synthesis of cardiolipin by transferring a phosphatidyl group from a second CDP-diacylglycerol to PG. It requires a divalent metal cation cofactor. Newly synthesized cardiolipins undergo remodeling, a process carried out by the enzyme tafazzin. A mutated tafazzin gene disrupts this post-synthetic remodeling and causes Barth syndrome (BTHS), an X-linked human disease (PMID: 16973164). BTHS patients seem to lack acyl specificity and consequently, many potential cardiolipin species can exist (PMID: 16226238).

References:
PMID 16678169, PMID 21173190, PMID 22409430, PMID 18238778, PMID 16460752, PMID 24549054, PMID 7772607, PMID 14702039, PMID 17974005